One subsystem of Phycisphaera-mikurensis (paromita98/RECONSTRUCTION-OF-GENOME-SCALE-METABOLIC-MODEL), a genome-scale metabolic model of Phycisphaera mikurensis: 15 reactions and 2 genes.

- ATP + D-Glucose => H+ + ADP + D-glucose-6-phosphate in the cytosol. ATP:D-glucose 6-phosphotransferase (EC 2.7.1.1, 2.7.1.2), no gene assigned.
- D-glucose-6-phosphate <=> D-fructose-6-phosphate in the cytosol. D-glucose-6-phosphate aldose-ketose-isomerase (EC 5.3.1.9), encoded by NC_017080_1_3277846_3279411.
- UDP-glucose + D-fructose-6-phosphate => UDP + 6-Phosphosucrose in the cytosol. UDPglucose:D-fructose-6-phosphate 2-alpha-D-glucosyltransferase (EC 2.4.1.14), no gene assigned.
- H2O + 6-Phosphosucrose => Phosphate + Sucrose in the cytosol. sucrose-6F-phosphate phosphohydrolase (EC 3.1.3.24), no gene assigned.
- UDP-glucose + 6-O-phosphonato-beta-D-fructofuranose <=> UDP + 6-Phosphosucrose in the cytosol. UDP-glucose:D-fructose-6-phosphate 2-alpha-D-glucosyltransferase (EC 2.4.1.14), no gene assigned.
- beta-D-Glucose 6-phosphate <=> D-fructose-6-phosphate in the cytosol. beta-D-Glucose 6-phosphate ketol-isomerase (EC 5.3.1.9), encoded by NC_017080_1_3277846_3279411.
- Glucose-1-phosphate <=> D-glucose-6-phosphate in the cytosol. alpha-D-Glucose 1-phosphate 1,6-phosphomutase (EC 5.4.2.2, 2.7.5.1), encoded by NC_017080_1_632109_633446.
- D-glucose-6-phosphate <=> beta-D-Glucose 6-phosphate in the cytosol. alpha-D-Glucose 6-phosphate ketol-isomerase (EC 5.3.1.9), encoded by NC_017080_1_3277846_3279411.
- Glucose-1-phosphate <=> beta-D-Glucose 6-phosphate in the cytosol. alpha-D-glucose 1,6-phosphomutase (EC 5.4.2.2, 2.7.5.1), encoded by NC_017080_1_632109_633446.
- Ribose 1-phosphate <=> ribose-5-phosphate in the cytosol. D-Ribose 1,5-phosphomutase (EC 5.4.2.2, 2.7.5.1), encoded by NC_017080_1_632109_633446.
- beta-D-Glucose + ATP => H+ + ADP + beta-D-Glucose 6-phosphate in the cytosol. ATP:beta-D-glucose 6-phosphotransferase (EC 2.7.1.1, 2.7.1.2), no gene assigned.
- alpha-D-Hexose 1-phosphate <=> alpha-D-Hexose 6-phosphate in the cytosol. alpha-D-Hexose 1-phosphate 1,6-phosphomutase (EC 5.4.2.2, 2.7.5.1), encoded by NC_017080_1_632109_633446.
- Ribose 1-phosphate <=> alpha-D-Ribose 5-phosphate in the cytosol. D-Ribose 1,5-phosphomutase (EC 5.4.2.2, 2.7.5.1), encoded by NC_017080_1_632109_633446.
- ATP + ALPHA-D-GLUCOSE => H+ + ADP + 6-O-phosphonato-alpha-D-glucopyranose in the cytosol. ATP:alpha-D-glucose 6-phosphotransferase (EC 2.7.1.1, 2.7.1.2), no gene assigned.
- 6-O-phosphonato-alpha-D-glucopyranose <=> 6-O-phosphonato-beta-D-fructofuranose in the cytosol. alpha-D-Glucose 6-phosphate ketol-isomerase (EC 5.3.1.9), encoded by NC_017080_1_3277846_3279411.

Subsystem: sucrose biosynthesis II